De Novo Triacylglycerol Biosynthesis TG(i-24:0/8:0/22:0) (SMP0042809, PW043713)

Organism: Homo sapiens
Category: Metabolite Pathway / Metabolic

Reactions:
1. NADH + Dihydroxyacetone phosphate + Hydrogen Ion => NAD + Glycerol 3-phosphate; catalyst: Glycerol-3-phosphate dehydrogenase [NAD(+)], cytoplasmic (GPD1)
2. Isotetracosanoyl-CoA + Glycerol 3-phosphate => Coenzyme A + LPA(i-24:0/0:0); catalyst: Glycerol-3-phosphate acyltransferase 1, mitochondrial (GPAM)
3. LPA(i-24:0/0:0) + Octanoyl-CoA => Coenzyme A + PA(i-24:0/8:0); catalyst: 1-acyl-sn-glycerol-3-phosphate acyltransferase alpha (AGPAT1)
4. Water + PA(i-24:0/8:0) => DG(i-24:0/8:0/0:0) + Phosphate; catalyst: Phosphatidate phosphatase LPIN1 (LPIN1)
5. DG(i-24:0/8:0/0:0) + Docosanoyl-CoA => Coenzyme A + TG(i-24:0/8:0/22:0); catalyst: Diacylglycerol O-acyltransferase 1 (DGAT1)

Linked pathways:
Glycolysis via Dihydroxyacetone phosphate

Proteins:
Glycerol-3-phosphate acyltransferase 1, mitochondrial (GPAM, Q9HCL2); Glycerol-3-phosphate dehydrogenase [NAD(+)], cytoplasmic (GPD1, P21695); 1-acyl-sn-glycerol-3-phosphate acyltransferase alpha (AGPAT1, Q99943); Diacylglycerol O-acyltransferase 1 (DGAT1, O75907); Phosphatidate phosphatase LPIN1 (LPIN1, Q14693)

Metabolites:
Coenzyme A; DG(i-24:0/8:0/0:0); Dihydroxyacetone phosphate; Docosanoyl-CoA; Glycerol 3-phosphate; Hydrogen Ion; Isotetracosanoyl-CoA; LPA(i-24:0/0:0); NAD; NADH; Octanoyl-CoA; PA(i-24:0/8:0); Phosphate; TG(i-24:0/8:0/22:0); Water

Summary:
A triglyceride (TG, triacylglycerol, TAG, or triacylglyceride) is an ester derived from glycerol and three fatty acids. Triglycerides are the main constituents of body fat in humans and other animals, as well as vegetable fat. They are also present in the blood to enable the bidirectional transference of adipose fat and blood glucose from the liver, and are a major component of human skin oils. (Wikipedia) De novo biosynthesis of triglycerides is also known as the phosphatidic acid pathway, and it is mainly associated with the liver and adipose tissue. All membrane-localized enzymes are coloured dark green in the image. First, dihydroxyacetone phosphate (or glycerone phosphate) from glycolysis is used by the cytosolic enzyme glycerol-3-phosphate dehydrogenase [NAD(+)] to synthesize sn-glycerol 3-phosphate. Second, the mitochondrial outer membrane enzyme glycerol-3-phosphate acyltransferase esterifies an acyl-group to the sn-1 position of sn-glycerol 3-phosphate to form 1-acyl-sn-glycerol 3-phosphate (lysophosphatidic acid or LPA). The next three steps are localized to the endoplasmic reticulum membrane. The enzyme 1-acyl-sn-glycerol-3-phosphate acyltransferase converts LPA into phosphatidic acid (1,2-diacyl-sn-glycerol 3-phosphate) by esterifying an acyl-group to the sn-2 position of the glycerol backbone. Next, magnesium-dependent phosphatidate phosphatase catalyzes the conversion of phosphatidic acid into diacylglycerol. Last, the enzyme diacylglycerol O-acyltransferase synthesizes triacylglycerol from diacylglycerol and a fatty acyl-CoA.

References:
PMID 18238778, PMID 21873652, PMID 16214399, PMID 8944226, PMID 24549054, PMID 7772607, PMID 14702039, PMID 17974005